One subsystem of Path2Models BMID000000142693, a genome-scale metabolic model of Staphylococcus aureus subsp. aureus LGA251: 1 reaction and 1 gene.
The model assigns no subsystems; reactions are grouped by the KEGG pathway of their KEGG reaction, so a group may be only a fragment of its pathway. Arrows are two-way because the pipeline did not curate directions.

reaction | equation | compartment | EC | gene rule | PMID
delta2-isopentenyl-diphosphate:tRNA isopentenyltransferase | Dimethylallyl diphosphate + polynucleotide ⇌ diphosphate(3-) + tRNA containing 6-isopentenyladenosine | intracellular | 2.5.1.75, 2.5.1.8 | SARLGA251_12130 | -

Subsystem: Zeatin biosynthesis